One subsystem of NceranaePA08_1199 (maureencarey/paradigm), a genome-scale metabolic model of an organism or community that the file does not name: 3 reactions and 1 gene.
The model file names no subsystems; reactions are grouped by the subsystem or pathway that their identifiers have in BiGG, VMH, KEGG or MetaCyc, so a group may be only a fragment of its pathway.

- 2 Reduced glutathione + Hydrogen peroxide → Oxidized glutathione + 2 H2O in the cytosol. Glutathione peridoxase (EC 1.11.1.9), encoded by AAJ76_3500027978-t41_1-p1.
- 2 Reduced glutathione + Hydrogen peroxide → Oxidized glutathione + 2 H2O in the extracellular space. Glutathione peroxidase (EC 1.11.1.9), no gene assigned.
- Reduced glutathione + H2O → Cys Gly + L-Glutamate in the cytosol. Glutathione hydralase (periplasmic) (EC 3.4.19.13), no gene assigned.

Subsystem: Glutathione metabolism